Fatty acid degradation - Rhizobium etli CIAT 652
KEGG pathway rec00071
Organism: Rhizobium etli CIAT 652 (Prokaryotes > Bacteria > Alphaproteobacteria > Rhizobium)
Projected from a reference pathway through KEGG orthologs, so not all of it need apply to this organism.
Class: Metabolism > Lipid metabolism

beta-Oxidation (module M00087, partly present)
1) Palmitoyl-CoA => trans-Hexadec-2-enoyl-CoA. Palmitoyl-CoA + FAD <=> trans-Hexadec-2-enoyl-CoA + FADH2 (R01279, EC 1.3.8.7). Catalysed by acyl-CoA dehydrogenase: acd2 (RHECIAT_CH0004333).
2) trans-Hexadec-2-enoyl-CoA <=> (S)-3-Hydroxyhexadecanoyl-CoA. (S)-3-Hydroxyhexadecanoyl-CoA <=> trans-Hexadec-2-enoyl-CoA + H2O (R04738, EC 4.2.1.17). Catalysed by enoyl-CoA hydratase: fadB1 (RHECIAT_CH0000394); 3-hydroxyacyl-CoA dehydrogenase / enoyl-CoA hydratase / 3-hydroxybutyryl-CoA epimerase: fadB2 (RHECIAT_CH0000632).
3) (S)-3-Hydroxyhexadecanoyl-CoA <=> 3-Oxopalmitoyl-CoA. (S)-3-Hydroxyhexadecanoyl-CoA + NAD+ <=> 3-Oxopalmitoyl-CoA + NADH + H+ (R04737, EC 1.1.1.35). Catalysed by 3-hydroxyacyl-CoA dehydrogenase / enoyl-CoA hydratase / 3-hydroxybutyryl-CoA epimerase: fadB2.
4) 3-Oxopalmitoyl-CoA <=> Tetradecanoyl-CoA + Acetyl-CoA. Reaction R03991. No gene is listed for this step.
5) Tetradecanoyl-CoA => trans-Tetradec-2-enoyl-CoA. Tetradecanoyl-CoA + FAD <=> trans-Tetradec-2-enoyl-CoA + FADH2 (R03990, EC 1.3.8.7). Catalysed by acyl-CoA dehydrogenase: acd2.
6) trans-Tetradec-2-enoyl-CoA <=> (S)-3-Hydroxytetradecanoyl-CoA. (S)-3-Hydroxytetradecanoyl-CoA <=> trans-Tetradec-2-enoyl-CoA + H2O (R04740, EC 4.2.1.17). Catalysed by enoyl-CoA hydratase: fadB1; 3-hydroxyacyl-CoA dehydrogenase / enoyl-CoA hydratase / 3-hydroxybutyryl-CoA epimerase: fadB2.
7) (S)-3-Hydroxytetradecanoyl-CoA <=> 3-Oxotetradecanoyl-CoA. (S)-3-Hydroxytetradecanoyl-CoA + NAD+ <=> 3-Oxotetradecanoyl-CoA + NADH (R04739, EC 1.1.1.35). Catalysed by 3-hydroxyacyl-CoA dehydrogenase / enoyl-CoA hydratase / 3-hydroxybutyryl-CoA epimerase: fadB2.
8) 3-Oxotetradecanoyl-CoA <=> Lauroyl-CoA + Acetyl-CoA. Reaction R03858. No gene is listed for this step.
9) Lauroyl-CoA => 2-trans-Dodecenoyl-CoA. Lauroyl-CoA + FAD <=> 2-trans-Dodecenoyl-CoA + FADH2 (R03857, EC 1.3.8.7). Catalysed by acyl-CoA dehydrogenase: acd2.
10) 2-trans-Dodecenoyl-CoA <=> (S)-3-Hydroxydodecanoyl-CoA. (S)-3-Hydroxydodecanoyl-CoA <=> 2-trans-Dodecenoyl-CoA + H2O (R04170, EC 4.2.1.17). Catalysed by enoyl-CoA hydratase: fadB1; 3-hydroxyacyl-CoA dehydrogenase / enoyl-CoA hydratase / 3-hydroxybutyryl-CoA epimerase: fadB2.
11) (S)-3-Hydroxydodecanoyl-CoA <=> 3-Oxododecanoyl-CoA. (S)-3-Hydroxydodecanoyl-CoA + NAD+ <=> 3-Oxododecanoyl-CoA + NADH + H+ (R04741, EC 1.1.1.35). Catalysed by 3-hydroxyacyl-CoA dehydrogenase / enoyl-CoA hydratase / 3-hydroxybutyryl-CoA epimerase: fadB2.
12) 3-Oxododecanoyl-CoA <=> Decanoyl-CoA + Acetyl-CoA. Reaction R04742. No gene is listed for this step.
13) Decanoyl-CoA => trans-Dec-2-enoyl-CoA. Decanoyl-CoA + FAD <=> trans-Dec-2-enoyl-CoA + FADH2 (R04754, EC 1.3.8.7). Catalysed by acyl-CoA dehydrogenase: acd2.
14) trans-Dec-2-enoyl-CoA <=> (S)-Hydroxydecanoyl-CoA. (S)-Hydroxydecanoyl-CoA <=> trans-Dec-2-enoyl-CoA + H2O (R04744, EC 4.2.1.17). Catalysed by enoyl-CoA hydratase: fadB1; 3-hydroxyacyl-CoA dehydrogenase / enoyl-CoA hydratase / 3-hydroxybutyryl-CoA epimerase: fadB2.
15) (S)-Hydroxydecanoyl-CoA <=> 3-Oxodecanoyl-CoA. Reaction R04743. No gene is listed for this step.
16) 3-Oxodecanoyl-CoA <=> Octanoyl-CoA + Acetyl-CoA. Reaction R03778. No gene is listed for this step.
17) Octanoyl-CoA => trans-Oct-2-enoyl-CoA. Octanoyl-CoA + FAD <=> trans-Oct-2-enoyl-CoA + FADH2 (R03777, EC 1.3.8.7). Catalysed by acyl-CoA dehydrogenase: acd2.
18) trans-Oct-2-enoyl-CoA <=> (S)-3-Hydroxyoctanoyl-CoA. (S)-3-Hydroxyoctanoyl-CoA <=> trans-Oct-2-enoyl-CoA + H2O (R04746, EC 4.2.1.17). Catalysed by enoyl-CoA hydratase: fadB1; 3-hydroxyacyl-CoA dehydrogenase / enoyl-CoA hydratase / 3-hydroxybutyryl-CoA epimerase: fadB2.
19) (S)-3-Hydroxyoctanoyl-CoA <=> 3-Oxooctanoyl-CoA. (S)-3-Hydroxyoctanoyl-CoA + NAD+ <=> 3-Oxooctanoyl-CoA + NADH + H+ (R04745, EC 1.1.1.35). Catalysed by 3-hydroxyacyl-CoA dehydrogenase / enoyl-CoA hydratase / 3-hydroxybutyryl-CoA epimerase: fadB2.
20) 3-Oxooctanoyl-CoA <=> Hexanoyl-CoA + Acetyl-CoA. Reaction R04747. No gene is listed for this step.
21) Hexanoyl-CoA => trans-Hex-2-enoyl-CoA. Hexanoyl-CoA + FAD <=> trans-Hex-2-enoyl-CoA + FADH2 (R04751, EC 1.3.8.7). Catalysed by acyl-CoA dehydrogenase: acd2.
22) trans-Hex-2-enoyl-CoA <=> (S)-Hydroxyhexanoyl-CoA. (S)-Hydroxyhexanoyl-CoA <=> trans-Hex-2-enoyl-CoA + H2O (R04749, EC 4.2.1.17). Catalysed by enoyl-CoA hydratase: fadB1; 3-hydroxyacyl-CoA dehydrogenase / enoyl-CoA hydratase / 3-hydroxybutyryl-CoA epimerase: fadB2.
23) (S)-Hydroxyhexanoyl-CoA <=> 3-Oxohexanoyl-CoA. (S)-Hydroxyhexanoyl-CoA + NAD+ <=> 3-Oxohexanoyl-CoA + NADH + H+ (R04748, EC 1.1.1.35). Catalysed by 3-hydroxyacyl-CoA dehydrogenase / enoyl-CoA hydratase / 3-hydroxybutyryl-CoA epimerase: fadB2.
24) 3-Oxohexanoyl-CoA <=> Butanoyl-CoA + Acetyl-CoA. Acetyl-CoA + Butanoyl-CoA <=> CoA + 3-Oxohexanoyl-CoA (R01177, EC 2.3.1.9). Catalysed by acetyl-CoA C-acetyltransferase: phbAch (RHECIAT_CH0004306), fadA (RHECIAT_CH0000631), phbAc (RHECIAT_PC0000019).
25) Butanoyl-CoA => Crotonoyl-CoA. Butanoyl-CoA + FAD <=> FADH2 + Crotonoyl-CoA (R01175, EC 1.3.8.7). Catalysed by acyl-CoA dehydrogenase: acd2.
26) Crotonoyl-CoA <=> (S)-3-Hydroxybutanoyl-CoA. (S)-3-Hydroxybutanoyl-CoA <=> Crotonoyl-CoA + H2O (R03026, EC 4.2.1.17). Catalysed by enoyl-CoA hydratase: fadB1; 3-hydroxyacyl-CoA dehydrogenase / enoyl-CoA hydratase / 3-hydroxybutyryl-CoA epimerase: fadB2.
27) (S)-3-Hydroxybutanoyl-CoA <=> Acetoacetyl-CoA. (S)-3-Hydroxybutanoyl-CoA + NAD+ <=> Acetoacetyl-CoA + NADH + H+ (R01975, EC 1.1.1.35). Catalysed by 3-hydroxyacyl-CoA dehydrogenase / enoyl-CoA hydratase / 3-hydroxybutyryl-CoA epimerase: fadB2.
28) Acetoacetyl-CoA <=> Acetyl-CoA. 2 Acetyl-CoA <=> CoA + Acetoacetyl-CoA (R00238, EC 2.3.1.9). Catalysed by acetyl-CoA C-acetyltransferase: phbAch, fadA, phbAc.

Further reactions
- Hexadecanoic acid <=> Palmitoyl-CoA. ATP + Hexadecanoic acid + CoA <=> AMP + Palmitoyl-CoA + Diphosphate (R01280, EC 6.2.1.3). Catalysed by long-chain-fatty-acid---CoA ligase: fadD (RHECIAT_CH0000549).
- (S)-3-Hydroxybutanoyl-CoA <=> (R)-3-Hydroxybutanoyl-CoA (R03276, EC 5.1.2.3). Catalysed by 3-hydroxyacyl-CoA dehydrogenase / enoyl-CoA hydratase / 3-hydroxybutyryl-CoA epimerase: fadB2.
- Acyl-carrier protein + Long-chain fatty acid <=> Long-chain acyl-[acyl-carrier protein]. ATP + Long-chain fatty acid + Acyl-carrier protein <=> AMP + Diphosphate + Long-chain acyl-[acyl-carrier protein] (R01406, EC 6.2.1.20). Catalysed by acyl-[acyl-carrier-protein]-phospholipid O-acyltransferase / long-chain-fatty-acid--[acyl-carrier-protein] ligase: aas (RHECIAT_CH0001121).
- Glutaryl-CoA => Crotonoyl-CoA. Glutaryl-CoA + FAD <=> FADH2 + Crotonoyl-CoA + CO2 (R02487, EC 1.3.8.6). Catalysed by glutaryl-CoA dehydrogenase: gcdHch (RHECIAT_CH0002307), gcdHa (RHECIAT_PA0000217).
- Primary alcohol <=> Aldehyde. Primary alcohol + NAD+ <=> Aldehyde + NADH + H+ (R00623, EC 1.1.1.1). Catalysed by alcohol dehydrogenase: RHECIAT_CH0001280, RHECIAT_CH0002313, RHECIAT_CH0002576; S-(hydroxymethyl)glutathione dehydrogenase / alcohol dehydrogenase: adhCc (RHECIAT_PC0000584), adhCch (RHECIAT_CH0002337); alcohol dehydrogenase, propanol-preferring: RHECIAT_PB0000039.
- Aldehyde <=> Fatty acid. Aldehyde + NAD+ + H2O <=> Fatty acid + NADH + H+ (R00631, EC 1.2.1.3). Catalysed by aldehyde dehydrogenase (NAD+): RHECIAT_PC0000542.
- Oxidized rubredoxin => Reduced rubredoxin. 2 Reduced rubredoxin + NAD+ + H+ <=> 2 Oxidized rubredoxin + NADH (R02000, EC 1.18.1.3). Catalysed by 3-phenylpropionate/trans-cinnamate dioxygenase ferredoxin reductase component: RHECIAT_CH0001444, mocFa (RHECIAT_PA0000367), mocFch (RHECIAT_CH0002771).

Modules complete in this genome
- beta-Oxidation, acyl-CoA synthesis (M00086)
